Peptidoglycan biosynthesis in an organism or community that the file does not name
Subsystem of allOutput (diCenzo-GC/S_meliloti_pSymA_swapping), a genome-scale metabolic model of an organism or community that the file does not name. It holds 6 reactions and 4 genes.
The model file names no subsystems; reactions are grouped by the subsystem or pathway that their identifiers have in BiGG, VMH, KEGG or MetaCyc, so a group may be only a fragment of its pathway.

1. Undecaprenyl-diphosphate phosphohydrolase, EC 3.6.1.27
   H2O + Bactoprenyl diphosphate -> H+ + Phosphate + Undecaprenylphosphate  (cytosol)
   Genes: Annotated_BL225C.CDS.10569

2. UDPMurAc(oyl-L-Ala-D-gamma-Glu-L-Lys-D-Ala-D-Ala):undecaprenyl-, EC 2.7.8.13
   Undecaprenylphosphate + UDPMurAc(oyl-L-Ala-D-gamma-Glu-L-Lys-D-Ala-D-Ala) <-> UMP + MurAc(oyl-L-Ala-D-gamma-Glu-L-Lys-D-Ala-D-Ala)-diphospho- undecaprenol  (cytosol)
   Genes: Annotated_BL225C.CDS.9133

3. UDPMurAc(oyl-L-Ala-D-gamma-Glu-L-Lys-D-Ala-D-Ala):undecaprenyl-, EC 2.7.8.13
   Undecaprenylphosphate + UDP-N-acetylmuramoyl-L-alanyl-D-glutamyl-6-carboxy-L-lysyl-D-alanyl- D-alanine <-> UMP + Undecaprenyl-diphospho-N-acetylmuramoyl-L-alanyl-D-glutamyl-meso-2-6-diaminopimeloyl-D-alanyl-D-alanine  (cytosol)
   Genes: Annotated_BL225C.CDS.9133

4. UDP-N-acetylglucosamine-N-acetylmuramyl-(pentapeptide)pyrophosphoryl-undecaprenol N-acetylglucosamine transferase, EC 2.4.1.227
   UDP-N-acetylglucosamine + Undecaprenyl-diphospho-N-acetylmuramoyl-L-alanyl-D-glutamyl-meso-2-6-diaminopimeloyl-D-alanyl-D-alanine <-> UDP + Undecaprenyl-diphospho-N-acetylmuramoyl--N-acetylglucosamine-L-ala-D-glu-meso-2-6-diaminopimeloyl-D-ala-D-ala  (cytosol)
   Genes: Annotated_BL225C.CDS.9130

5. UDP-N-acetylglucosamine-N-acetylmuramyl-(pentapeptide)pyrophosphoryl-undecaprenol N-acetylglucosamine transferase, EC 2.4.1.227
   UDP-N-acetylglucosamine + MurAc(oyl-L-Ala-D-gamma-Glu-L-Lys-D-Ala-D-Ala)-diphospho- undecaprenol <-> UDP + Undecaprenyl-diphospho-N-acetylmuramoyl-(N-acetylglucosamine)-L-alanyl-gamma-D-glutamyl-L-lysyl-D-alanyl-D-alanine  (cytosol)
   Genes: Annotated_BL225C.CDS.9130

6. Undecaprenyl-diphospho-N-acetylmuramoyl-(N-acetylglucosamine)-, EC 6.3.5.-
   ATP + NH3 + Undecaprenyl-diphospho-N-acetylmuramoyl-(N-acetylglucosamine)-L-alanyl-gamma-D-glutamyl-L-lysyl-D-alanyl-D-alanine -> H+ + Phosphate + ADP + Undecaprenyl-diphospho-N-acetylmuramoyl-(N-acetylglucosamine)-L-alanyl-D-isoglutaminyl-L-lysyl-D-alanyl-D-alanine  (cytosol)
   Genes: Annotated_BL225C.CDS.8524

Genes: Annotated_BL225C.CDS.8524, Annotated_BL225C.CDS.9130, Annotated_BL225C.CDS.10569, Annotated_BL225C.CDS.9133